1319815.3 (emmamglass/ProbioticsAndWomensHealth): Arginine and proline metabolism
Organism: Cetobacterium somerae ATCC BAA-474
23 reactions and 26 genes.
The model file names no subsystems; reactions are grouped by the subsystem or pathway that their identifiers have in BiGG, VMH, KEGG or MetaCyc, so a group may be only a fragment of its pathway.
Identifiers like crs:FQB35_12790 are KEGG genes, often of other species, which seem to stand in for this genome's matching genes.

- Creatinine + H2O ⇌ Creatine in the cytosol. Creatinine amidohydrolase (EC 3.5.2.10), encoded by crs:FQB35_12790.
- L-Proline → D-Proline in the cytosol. Proline Racemase (EC 5.1.1.4), encoded by apra:G3A50_21160.
- (R)-Lipoic acid + 5-Aminopentanoate ⇌ Dihydrolipoate + D-Proline in the cytosol. 5-Aminopentanoate:lipoate oxidoreductase (cyclizing) (EC 1.21.4.1), encoded by csh:Closa_0973.
- (2S,4R)-2-amino-4-hydroxypentanedioate + 2-Oxoglutarate ⇌ (2R)-2-hydroxy-4-oxopentanedioate + L-Glutamate in the cytosol. L-erythro-4-Hydroxyglutamate:2-oxoglutarate aminotransferase (EC 2.6.1.1, 2.6.1.23), encoded by cdrk:B9W14_09070 or tsh:Tsac_1857 or fva:FV113G1_10970.
- Acetyl-CoA + L-Glutamate → N-Acetyl-L-glutamate + CoA + H+ in the cytosol. Amino-Acid N-Acetyltransferase (EC 2.3.1.1), encoded by dsy:DSY1415 or gtl:EP073_07780.
- 4-Guanidinobutanamide + H2O → 4-Guanidinobutanoate + NH3 in the cytosol. 4-Guanidinobutanamide amidohydrolase (EC 3.5.1.4), encoded by lagg:B0E33_10030.
- H2O + H+ + Creatinine ⇌ N-Methylhydantoin + NH3 in the cytosol. Creatinine iminohydrolase (EC 3.5.4.1, 3.5.4.21), encoded by loki:Lokiarch_40350.
- L-Arginine + H+ ⇌ CO2 + Agmatine in the cytosol. ARGDC (EC 4.1.1.19), encoded by ful:C4N20_14855 or vbc:C5Q97_07380 or fva:FV113G1_26130.
- Agmatine + H2O → N-Carbamoylputrescine + NH3 in the cytosol. AGMATINE-DEIMINASE-RXN (EC 3.5.3.12), encoded by dru:Desru_2644.
- N-Carbamoylputrescine + H2O + 2 H+ → CO2 + NH3 + Putrescine in the cytosol. N-Carbamoylputrescine amidohydrolase (EC 3.5.1.53), encoded by pbv:AR543_04260 or lfb:C1X05_06125.
- Acetyl-CoA + Putrescine → N-Acetylputrescine + CoA + H+ in the cytosol. Acetyl-Coa:Putrescine N-Acetyltransferase (EC 2.3.1.57), encoded by bmyc:DJ92_5606 or bmd:BMD_3701 or cbt:CLH_2376 or cace:CACET_c39190.
- NADP + L-Proline ⇌ 1-Pyrroline-5-carboxylate + NADPH + 2 H+ in the cytosol. 1-pyrroline-5-carboxylate reductase (EC 1.5.1.2), encoded by cle:Clole_1602.
- NAD + L-Proline ⇌ NADH + 2 H+ + 1-Pyrroline-5-carboxylate in the cytosol. 1-pyrroline-5-carboxylate reductase (EC 1.5.1.2), encoded by cle:Clole_1602.
- trans-4-Hydroxy-L-proline + NAD ⇌ 3-Hydroxy-L-1-pyrroline-5-carboxylate + NADH + 2 H+ in the cytosol. HPROa (EC 1.5.1.2), encoded by cle:Clole_1602.
- NADP + trans-4-Hydroxy-L-proline ⇌ NADPH + 2 H+ + 3-Hydroxy-L-1-pyrroline-5-carboxylate in the cytosol. L-hydroxyproline dehydrogenase (NADP) (EC 1.5.1.2), encoded by cle:Clole_1602.
- N-Acetyl-L-citrulline + H2O ⇌ Acetate + Citrulline in the cytosol. N-acetyl-L-citrulline amidohydrolase (EC 3.5.1.16), encoded by bbe:BBR47_42340.
- N-Acetylornithine + H2O ⇌ Acetate + Ornithine in the cytosol. 2-N-acetyl-L-ornithine amidohydrolase (EC 3.5.1.14, 3.5.1.16), encoded by bbe:BBR47_42340.
- Ornithine + H+ → CO2 + Putrescine in the cytosol. Ornithine Decarboxylase (EC 4.1.1.17), encoded by nsh:GXM_10276.
- Allophanate + H2O + 3 H+ → 2 CO2 + 2 NH3 in the cytosol. Urea-1-carboxylate amidohydrolase (EC 3.5.1.54), encoded by ndp:E2C04_14660.
- N4-Acetylaminobutanal + H2O + NAD ⇌ 4-Acetamidobutanoate + NADH + 2 H+ in the cytosol. N4-Acetylaminobutanal:NAD+ oxidoreductase (EC 1.2.1.3), encoded by tme:Tmel_1830.
- 4-Aminobutanal + H2O + NADP ⇌ NADPH + 2 H+ + GABA in the cytosol. 4-Aminobutyraldehyde:NAD+ oxidoreductase (EC 1.2.1.3), encoded by tme:Tmel_1830.
- H2O + NAD + 4-Aminobutanal ⇌ NADH + 2 H+ + GABA in the cytosol. 1-pyrroline dehydrogenase (EC 1.2.1.-, 1.2.1.19, 1.2.1.3), encoded by tme:Tmel_1830.
- H2O + L-Arginine → NH3 + Citrulline in the cytosol. ARGININE-DEIMINASE-RXN (EC 3.5.3.6), encoded by amic:Ami3637_09000.

Genes: dsy:DSY1415, gtl:EP073_07780, crs:FQB35_12790, apra:G3A50_21160, cdrk:B9W14_09070, tsh:Tsac_1857, fva:FV113G1_10970, bmyc:DJ92_5606, bmd:BMD_3701, cbt:CLH_2376, cace:CACET_c39190, csh:Closa_0973, dru:Desru_2644, pbv:AR543_04260, lfb:C1X05_06125, lagg:B0E33_10030, loki:Lokiarch_40350, ful:C4N20_14855, vbc:C5Q97_07380, fva:FV113G1_26130, cle:Clole_1602, nsh:GXM_10276, bbe:BBR47_42340, ndp:E2C04_14660, tme:Tmel_1830, amic:Ami3637_09000